Lipopolysaccharide biosynthesis in Alistipes inops == Tidjanibacter massiliensis (metagenomic species pangenome msp_0230)
Subsystem of Gut microbiome atlas model msp_0230, a genome-scale metabolic model of Alistipes inops == Tidjanibacter massiliensis (metagenomic species pangenome msp_0230). It holds 12 reactions.
The model file names no subsystems; reactions are grouped by the subsystem or pathway that their identifiers have in BiGG, VMH, KEGG or MetaCyc, so a group may be only a fragment of its pathway.

reaction | equation | compartment | EC | gene rule | PMID
2-Dehydro-3-deoxy-D-octonate-8-phosphate | H2O + Phosphoenolpyruvate + D-Arabinose5-phosphate → Phosphate + H+ + 3-Deoxy-D-manno-octulosonate8-phosphate | cytosol | 2.5.1.55, 4.1.2.16 | - | -
3-Deoxy-D-manno-octulosonate-8-phosphate 8-phosphohydrolase | H2O + 3-Deoxy-D-manno-octulosonate8-phosphate → Phosphate + H+ + KDO | cytosol | 3.1.3.45 | - | -
CTP:3-deoxy-D-manno-octulosonate cytidylyltransferase | CTP + KDO → PPi + CMP-KDO | cytosol | 2.7.7.38 | - | -
3-deoxy-D-manno-octulosonic acid transferase | CMP-KDO + Lipid IV(A) ⇌ CMP + KDO-lipid IV(A) | cytosol | 2.-.-.- | - | -
3-deoxy-D-manno-octulosonic acid transferase | CMP-KDO + KDO-lipid IV(A) ⇌ CMP + kdo2-lipid iva | cytosol | 2.-.-.- | - | -
Endotoxin Synthesis (lauroyl transferase) | kdo2-lipid iva + Dodecanoyl-ACP → Lauroyl-KDO2-lipid IV(A) + ACP | cytosol | 2.3.1.- | - | -
(R)-3-Hydroxytetradecanoly-[acyl-carrier-protein]:UDP-N-acetyl- | UDP-N-acetylglucosamine + HMA → UDP-3-O-(beta-hydroxymyristoyl)-N-acetylglucosamine + ACP | cytosol | 2.3.1.129 | - | -
UDP-3-O-acetylglucosamine deacetylase | H2O + UDP-3-O-(beta-hydroxymyristoyl)-N-acetylglucosamine → Acetate + UDP-3-O-(beta-hydroxymyristoyl)-D-glucosamine | cytosol | 3.5.1.- | - | -
UDP-3-O-(3-hydroxymyristoyl)glucosamine acyltransferase | UDP-3-O-(beta-hydroxymyristoyl)-D-glucosamine + HMA → H+ + UDP-2,3-bis(3-hydroxytetradecanoyl)glucosamine + ACP | cytosol | 2.3.1.- | - | -
UDP-2,3-bis(3-hydroxytetradecanoyl)glucosamine diphosphatase | H2O + UDP-2,3-bis(3-hydroxytetradecanoyl)glucosamine → UMP + Lipid X | cytosol | 3.6.1.- | - | -
UDP-2,3-bis(3-hydroxytetradecanoyl)-beta-D-glucosamine:2,3-bis-(3- | UDP-2,3-bis(3-hydroxytetradecanoyl)glucosamine + Lipid X ⇌ UDP + Lipid A disaccharide | cytosol | 2.4.1.182 | - | -
ATP:2,3,2',3'-tetrakis(3-hydroxytetradecanoyl)-D-glucosaminyl-beta- | ATP + Lipid A disaccharide → ADP + Lipid IV(A) | cytosol | 2.7.1.130 | - | -